Transport, Outer Membrane in Butyrivibrio proteoclasticus B316
Subsystem of EMBL GEMs Butyrivibrio proteoclasticus B316, a genome-scale metabolic model of Butyrivibrio proteoclasticus B316. It holds 5 reactions and 2 genes.
The model file names no subsystems; reactions are grouped by the subsystem or pathway that their identifiers have in BiGG, VMH, KEGG or MetaCyc, so a group may be only a fragment of its pathway.

- Adenosine [extracellular space] ⇌ Adenosine [periplasm]. Adenosine transport via diffusion (extracellular to periplasm), no gene assigned.
- Guanine [extracellular space] ⇌ Guanine [periplasm]. Guanine transport via diffusion (extracellular to periplasm), encoded by WP_013280763.1.
- 4-Hydroxyphenylacetate [extracellular space] ⇌ 4-Hydroxyphenylacetate [periplasm]. 4-hydroxyphenylacetate transport via diffusion (extracellular to periplasm), encoded by WP_013281517.1.
- Oxalate [extracellular space] ⇌ Oxalate [periplasm]. Oxalate:Formate antiporter (extracellular to periplasm), encoded by WP_013280763.1.
- Toluene [extracellular space] ⇌ Toluene [periplasm]. Toluene  outer membrane porin transport, encoded by WP_013280763.1.